Oscillatoria-nigro-viridis (paromita98/RECONSTRUCTION-OF-GENOME-SCALE-METABOLIC-MODEL): ppGpp biosynthesis
Organism: an organism or community that the file does not name
16 reactions and 1 gene.

reaction | equation | compartment | EC | gene rule | PMID
rxn00107_c0: ATP:2'-deoxy-5-hydroxymethylcytidine-5'-diphosphate phosphotransferase | ATP + 2'-Deoxy-5-hydroxymethylcytidine-5'-diphosphate ⇌ ADP + 2'-Deoxy-5-hydroxymethylcytidine-5'-triphosphate | cytosol | 2.7.4.6 | - | -
rxn00117_c0: ATP:UDP phosphotransferase | ATP + UDP ⇌ ADP + UTP | cytosol | 2.7.4.6 | - | -
rxn00237_c0: ATP:GDP phosphotransferase | ATP + GDP ⇌ ADP + GTP | cytosol | 2.7.4.6 | - | -
rxn00238_c0: ATP:nucleoside-diphosphate phosphotransferase | ATP + NDP ⇌ ADP + NTP | cytosol | 2.7.4.6 | - | -
rxn00303_c0: ATP:GTP 3'-diphosphotransferase | ATP + GTP → 2 H+ + AMP + Guanosine 5'-triphosphate,3'-diphosphate | cytosol | 2.7.6.5 | NC_019729_1_6500344_6498080 | -
rxn02449_c0: Guanosine 3'-diphosphate 5'-triphosphate 5'-phosphohydrolase | H2O + Guanosine 5'-triphosphate,3'-diphosphate → Phosphate + H+ + Guanosine 3',5'-bis(diphosphate) | cytosol | 3.6.1.40 | - | -
rxn00242_c0: guanosine-3',5'-bis(diphosphate) 3'-diphosphohydrolase | H2O + Guanosine 3',5'-bis(diphosphate) → PPi + GDP | cytosol | 3.1.7.2 | NC_019729_1_6500344_6498080 | -
rxn00409_c0: ATP:CDP phosphotransferase | ATP + CDP ⇌ ADP + CTP | cytosol | 2.7.4.6 | - | -
rxn00515_c0: ATP:IDP phosphotransferase | ATP + IDP ⇌ ADP + ITP | cytosol | 2.7.4.6 | - | -
rxn00839_c0: ATP:dADP phosphotransferase | ATP + dADP ⇌ ADP + dATP | cytosol | 2.7.4.6 | - | -
rxn01353_c0: ATP:dGDP phosphotransferase | ATP + dGDP ⇌ ADP + dGTP | cytosol | 2.7.4.6 | - | -
rxn01512_c0: ATP:dTDP phosphotransferase | ATP + dTDP ⇌ ADP + TTP | cytosol | 2.7.4.6 | - | -
rxn01673_c0: ATP:dCDP phosphotransferase | ATP + dCDP ⇌ ADP + dCTP | cytosol | 2.7.4.6 | - | -
rxn01678_c0: ATP:dUDP phosphotransferase | ATP + dUDP ⇌ ADP + dUTP | cytosol | 2.7.4.6 | - | -
rxn02517_c0: ATP:dIDP phosphotransferase | ATP + dIDP ⇌ ADP + dITP | cytosol | 2.7.4.6 | - | -
rxn08598_c0: GDP diphosphokinase | ATP + GDP → 2 H+ + AMP + Guanosine 3',5'-bis(diphosphate) | cytosol | 2.7.6.5 | NC_019729_1_6500344_6498080 | -